Phycisphaera-mikurensis (paromita98/RECONSTRUCTION-OF-GENOME-SCALE-METABOLIC-MODEL): myo-inositol degradation I
Organism: Phycisphaera mikurensis
3 reactions.

1. 3-Oxopropanoate:NAD+ oxidoreductase (decarboxylating, CoA-acetylating) (rxn00501_c0), EC 1.2.1.18
   NAD + CoA + 3-Oxopropanoate => CO2 + NADH + Acetyl-CoA  (cytosol)
   KEGG R00705; MetaNetX MNXR101665

2. 3-Oxopropanoate:NADP+ oxidoreductase (decarboxylating, CoA-acetylating) (rxn00502_c0), EC 1.2.1.18
   NADP + CoA + 3-Oxopropanoate => CO2 + NADPH + Acetyl-CoA  (cytosol)
   KEGG R00706; MetaNetX MNXR106650

3. 3-oxopropanoate:NADP+ oxidoreductase (CoA-malonylating) (rxn00532_c0), EC 1.2.1.18
   NADP + CoA + 3-Oxopropanoate <=> H+ + NADPH + Malonyl-CoA  (cytosol)
   KEGG R00740; MetaNetX MNXR106663